Serine Biosynthesis in Klebsiella pneumoniae subsp. pneumoniae MGH 78578
Subsystem of Klebsiella_pneumoniae_MGH_78578_SEED_model (yw595/SEED), a genome-scale metabolic model of Klebsiella pneumoniae subsp. pneumoniae MGH 78578. It holds 3 reactions and 4 genes.

1. 3-Phospho-D-glycerate:NAD+ 2-oxidoreductase, EC 1.1.1.95
   NAD + 3-Phosphoglycerate <-> NADH + H+ + 3-Phosphonooxypyruvate  (cytosol)
   Genes: (peg.2983) or (peg.3353)

2. 3-Phosphoserine:2-oxoglutarate aminotransferase, EC 2.6.1.52
   2-Oxoglutarate + phosphoserine <-> L-Glutamate + 3-Phosphonooxypyruvate  (cytosol)
   Genes: peg.952

3. L-O-Phosphoserine phosphohydrolase, EC 3.1.3.3
   H2O + phosphoserine -> Phosphate + L-Serine + H+  (cytosol)
   Genes: peg.4855